One subsystem of filtered-Reactions.tbl (DriesClose/Validation-PaRMMoSaHN), a genome-scale metabolic model of an organism or community that the file does not name: 35 reactions and 14 genes.

1. Ethanol:NAD+ oxidoreductase, EC 1.1.1.1
   NAD + Ethanol <-> H+ + NADH + Acetaldehyde  (cytosol)
   Genes: MAHDIM_12250

2. Glycerol:NAD+ oxidoreductase, EC 1.1.1.1
   NAD + Glycerol <-> H+ + NADH + D-Glyceraldehyde  (cytosol)
   Genes: MAHDIM_01965 or MAHDIM_02315 or MAHDIM_07010 or MAHDIM_10890 or MAHDIM_12250

3. Retinol:NAD+ oxidoreductase, EC 1.1.1.1
   NAD + Retinol <-> H+ + NADH + Retinal  (cytosol)
   Genes: MAHDIM_12250

4. Propane-1,3-diol:NAD+ 1-oxidoreductase, EC 1.1.1.1
   H+ + NADH + Propanal <-> NAD + Optal  (cytosol)
   Genes: MAHDIM_12250

5. Phenylethylalcohol:NAD+ oxidoreductase, EC 1.1.1.1
   NAD + 2-phenylethanol <-> H+ + NADH + alpha-Tolualdehyde  (cytosol)
   Genes: MAHDIM_12250

6. 4-Hydroxyphenylethanol:NAD+ oxidoreductase, EC 1.1.1.1
   NAD + Tyrosol <-> H+ + NADH + 4-Hydroxyphenylacetaldehyde  (cytosol)
   Genes: MAHDIM_12250

7. rxn03282, EC 1.1.1.1
   NAD + 5beta-Cholestane-3alpha,7alpha,26-triol <-> H+ + NADH + 3alpha,7alpha-Dihydroxy-5beta-cholestan-26-al  (cytosol)
   Genes: MAHDIM_12250

8. 3,4-Dihydroxyphenylethyleneglycol:NAD+ oxidoreductase, EC 1.1.1.1
   NAD + 3,4-Dihydroxyphenylethyleneglycol <-> H+ + NADH + 3,4-Dihydroxymandelaldehyde  (cytosol)
   Genes: MAHDIM_12250

9. 3-Methylbutanol:NAD(P) oxidoreductase, EC 1.1.1.1
   NAD + Isoamyl alcohol <-> H+ + NADH + 3-Methylbutanal  (cytosol)
   Genes: MAHDIM_12250

10. 1-hydroxymethylnaphthalene:NAD+ oxidoreductase, EC 1.1.1.1
   NAD + 1-Naphthalenemethanol <-> H+ + NADH + 1-Naphthaldehyde  (cytosol)
   Genes: MAHDIM_12250

11. (2-naphthyl)methanol:NAD+ oxidoreductase, EC 1.1.1.1
   NAD + (2-Naphthyl)methanol <-> H+ + NADH + 2-Naphthaldehyde  (cytosol)
   Genes: MAHDIM_12250

12. Trichloroethanol:NAD+ oxidoreductase, EC 1.1.1.1
   H+ + NADH + Chloral hydrate -> H2O + NAD + Trichloroethanol  (cytosol)
   Genes: MAHDIM_12250

13. alcophosphamide:NAD+ oxidoreductase, EC 1.1.1.1
   H+ + NADH + Aldophosphamide <-> NAD + Alcophosphamide  (cytosol)
   Genes: MAHDIM_12250

14. 2-phenyl-1,3-propanediol monocarbamate:NAD+ oxidoreductase, EC 1.1.1.1
   NAD + 2-Phenyl-1,3-propanediol monocarbamate <-> H+ + NADH + 3-Carbamoyl-2-phenylpropionaldehyde  (cytosol)
   Genes: MAHDIM_12250

15. 4-hydroxy-5-phenyltetrahydro-1,3-oxazin-2-one:NAD+ oxidoreductase, EC 1.1.1.1
   NAD + 4-Hydroxy-5-phenyltetrahydro-1,3-oxazin-2-one <-> H+ + NADH + 5-Phenyl-1,3-oxazinane-2,4-dione  (cytosol)
   Genes: MAHDIM_12250

16. trans-3-Chloro-2-propene-1-ol:NAD+ oxidoreductase, EC 1.1.1.1
   NAD + trans-3-Chloro-2-propene-1-ol <-> H+ + NADH + 3-Chloroallyl aldehyde  (cytosol)
   Genes: MAHDIM_12250

17. cis-3-Chloro-2-propene-1-ol:NAD+ oxidoreductase, EC 1.1.1.1
   NAD + cis-3-Chloro-2-propene-1-ol <-> H+ + NADH + cis-3-Chloroallyl aldehyde  (cytosol)
   Genes: MAHDIM_12250

18. (R)-2,3-Dihydroxy-3-methylbutanoate:NADP+ oxidoreductase (isomerizing), EC 1.1.1.86, 1.1.1.89
   NADP + (2R)-2,3-dihydroxy-3-methylbutanoate <-> H+ + NADPH + (2S)-2-hydroxy-2-methyl-3-oxobutanoate  (cytosol)
   Genes: MAHDIM_06865 or MAHDIM_06905

19. (S)-2-Acetolactate pyruvate-lyase (carboxylating), EC 2.2.1.6, 4.1.3.18
   TPP + (2S)-2-hydroxy-2-methyl-3-oxobutanoate <-> Pyruvate + 2-Hydroxyethyl-ThPP  (cytosol)
   Genes: (MAHDIM_06735 or MAHDIM_06895 or MAHDIM_11745) and MAHDIM_06900

20. pyruvate:pyruvate acetaldehydetransferase (decarboxylating), EC 2.2.1.6, 4.1.3.18
   H+ + 2 Pyruvate -> CO2 + ALCTT  (cytosol)
   Genes: (MAHDIM_06735 or MAHDIM_06895 or MAHDIM_11745) and MAHDIM_06900

21. 2-Acetolactate pyruvate-lyase (carboxylating), EC 2.2.1.6, 4.1.3.18
   ALCTT + TPP <-> Pyruvate + 2-Hydroxyethyl-ThPP  (cytosol)
   Genes: (MAHDIM_06735 or MAHDIM_06895 or MAHDIM_11745) and MAHDIM_06900

22. pyruvate:thiamin diphosphate acetaldehydetransferase (decarboxylating), EC 2.2.1.6, 4.1.3.18
   H+ + Pyruvate + TPP -> CO2 + 2-Hydroxyethyl-ThPP  (cytosol)
   Genes: MAHDIM_00660 and (MAHDIM_00665 or MAHDIM_06900) and (MAHDIM_06735 or MAHDIM_06895 or MAHDIM_11745)

23. (S)-2-Aceto-2-hydroxybutanoate pyruvate-lyase (carboxylating), EC 2.2.1.6, 4.1.3.18
   2-Hydroxyethyl-ThPP + 2-Oxobutyrate <-> TPP + 2-Aceto-2-hydroxybutanoate  (cytosol)
   Genes: (MAHDIM_06735 or MAHDIM_06895 or MAHDIM_11745) and MAHDIM_06900

24. (S)-2-Aceto-2-hydroxybutanoate:NADP+ oxidoreductase (isomerizing), EC 1.1.1.86, 1.1.1.89
   2-Aceto-2-hydroxybutanoate <-> (R)-3-Hydroxy-3-methyl-2-oxopentanoate  (cytosol)
   Genes: MAHDIM_06865 or MAHDIM_06905

25. (R)-2,3-Dihydroxy-3-methylpentanoate:NADP+ oxidoreductase (isomerizing), EC 1.1.1.86, 1.1.1.89
   NADP + 2,3-Dihydroxy-3-methylvalerate <-> H+ + NADPH + (R)-3-Hydroxy-3-methyl-2-oxopentanoate  (cytosol)
   Genes: MAHDIM_06865 or MAHDIM_06905

26. ketol-acid reductoisomerase (2-Acetolactate), EC 1.1.1.86, 1.1.1.89
   H+ + NADPH + 2-Aceto-2-hydroxybutanoate <-> NADP + 2,3-Dihydroxy-3-methylvalerate  (cytosol)
   Genes: MAHDIM_06865 or MAHDIM_06905

27. (R)-2,3-Dihydroxy-3-methylpentanoate hydro-lyase, EC 4.2.1.9
   2,3-Dihydroxy-3-methylvalerate -> H2O + 3MOP  (cytosol)
   Genes: MAHDIM_06890

28. dihydroxy-acid dehydratase (2,3-dihydroxy-3-methylpentanoate), EC 4.2.1.9
   2,3-Dihydroxy-3-methylvalerate -> H2O + (R)-2-Oxo-3-methylpentanoate  (cytosol)
   Genes: MAHDIM_06890

29. pyruvate:2-oxobutanoate acetaldehydetransferase (decarboxylating), EC 2.2.1.6, 4.1.3.18
   H+ + Pyruvate + 2-Oxobutyrate -> CO2 + 2-Aceto-2-hydroxybutanoate  (cytosol)
   Genes: (MAHDIM_06735 or MAHDIM_06895 or MAHDIM_11745) and MAHDIM_06900

30. pyruvate:pyruvate acetaldehydetransferase (decarboxylating), EC 2.2.1.6, 4.1.3.18
   H+ + 2 Pyruvate -> CO2 + (2S)-2-hydroxy-2-methyl-3-oxobutanoate  (cytosol)
   Genes: (MAHDIM_06735 or MAHDIM_06895 or MAHDIM_11745) and MAHDIM_06900

31. (S)-2-Acetolactate methylmutase, EC 1.1.1.86, 1.1.1.89
   (2S)-2-hydroxy-2-methyl-3-oxobutanoate <-> 2-Oxo-3-hydroxyisovalerate  (cytosol)
   Genes: MAHDIM_06865 or MAHDIM_06905

32. (R)-2,3-Dihydroxy-3-methylbutanoate:NADP+ oxidoreductase (isomerizing), EC 1.1.1.86, 1.1.1.89
   NADP + 2,3-Dihydroxy-isovalerate <-> H+ + NADPH + 2-Oxo-3-hydroxyisovalerate  (cytosol)
   Genes: MAHDIM_06865 or MAHDIM_06905

33. 2,3-Dihydroxy-3-methylbutanoate:NADP+ oxidoreductase (isomerizing), EC 1.1.1.86, 1.1.1.89
   H+ + ALCTT + NADPH -> NADP + 2,3-Dihydroxy-isovalerate  (cytosol)
   Genes: MAHDIM_06865 or MAHDIM_06905

34. 2,3-Dihydroxy-3-methylbutanoate hydro-lyase, EC 4.2.1.9
   2,3-Dihydroxy-isovalerate -> H2O + 3-Methyl-2-oxobutanoate  (cytosol)
   Genes: MAHDIM_06890

35. (R)-2,3-Dihydroxy-3-methylbutanoate hydro-lyase, EC 4.2.1.9
   (2R)-2,3-dihydroxy-3-methylbutanoate -> H2O + 3-Methyl-2-oxobutanoate  (cytosol)
   Genes: MAHDIM_06890

Subsystem: pyruvate fermentation to isobutanol (engineered)